Pathway: Biosynthesis of secondary metabolites - Sandaracinobacteroides saxicola (part 3 of 3)
KEGG pathway sand01110
Organism: Sandaracinobacteroides saxicola (Prokaryotes > Bacteria > Alphaproteobacteria > Sandaracinobacteroides)
Genes are placed on KEGG's reference pathway by orthology. The organism may not use every step.

Further reactions:
L-Glutamate 5-semialdehyde <=> L-Glutamyl 5-phosphate. L-Glutamate 5-semialdehyde + Orthophosphate + NADP+ <=> L-Glutamyl 5-phosphate + NADPH + H+ (R03313, EC 1.2.1.41). Catalysed by glutamate-5-semialdehyde dehydrogenase: H3309_16590.
N-Acetyl-L-glutamate 5-semialdehyde <=> N-Acetyl-L-glutamate 5-phosphate. N-Acetyl-L-glutamate 5-semialdehyde + Orthophosphate + NADP+ <=> N-Acetyl-L-glutamate 5-phosphate + NADPH + H+ (R03443, EC 1.2.1.38). Catalysed by N-acetyl-gamma-glutamyl-phosphate reductase: H3309_04875.
L-Ornithine <=> Putrescine. L-Ornithine <=> Putrescine + CO2 (R00670, EC 4.1.1.17). Catalysed by ornithine decarboxylase: H3309_11255.
sn-Glycerol 3-phosphate <=> Glycerone phosphate. sn-Glycerol 3-phosphate + NAD+ <=> Glycerone phosphate + NADH + H+ (R00842, EC 1.1.1.94). Catalysed by glycerol-3-phosphate dehydrogenase (NAD(P)+): H3309_16370.
sn-Glycerol 3-phosphate <=> Glycerone phosphate. sn-Glycerol 3-phosphate + NADP+ <=> Glycerone phosphate + NADPH + H+ (R00844, EC 1.1.1.94). Catalysed by glycerol-3-phosphate dehydrogenase (NAD(P)+): H3309_16370.
sn-Glycerol 3-phosphate <=> Glycerone phosphate. sn-Glycerol 3-phosphate + FAD <=> Glycerone phosphate + FADH2 (R00848, EC 1.1.5.3). Catalysed by glycerol-3-phosphate dehydrogenase: glpD (H3309_13045).
sn-Glycerol 3-phosphate <=> 1-Acyl-sn-glycerol 3-phosphate. Acyl phosphate + sn-Glycerol 3-phosphate <=> 1-Acyl-sn-glycerol 3-phosphate + Orthophosphate (R12241, EC 2.3.1.275). Catalysed by acyl phosphate:glycerol-3-phosphate acyltransferase: plsY (H3309_14340).
D-Ribulose 5-phosphate <=> D-Xylulose 5-phosphate (R01529, EC 5.1.3.1). Catalysed by ribulose-phosphate 3-epimerase: H3309_13690.
2-Polyprenyl-6-methoxyphenol <=> 2-Polyprenyl-6-methoxy-1,4-benzoquinone. 2-Polyprenyl-6-methoxyphenol + Oxygen <=> 2-Polyprenyl-6-methoxy-1,4-benzoquinone + H2O (R08773, EC 1.14.13.-). Catalysed by 2-octaprenyl-6-methoxyphenol hydroxylase: H3309_10420.
2-Polyprenyl-6-methoxy-1,4-benzoquinone <=> 2-Polyprenyl-3-methyl-6-methoxy-1,4-benzoquinone. 2-Polyprenyl-6-methoxy-1,4-benzoquinone + S-Adenosyl-L-methionine <=> 2-Polyprenyl-3-methyl-6-methoxy-1,4-benzoquinone + S-Adenosyl-L-homocysteine (R08774). Catalysed by demethylmenaquinone methyltransferase / 2-methoxy-6-polyprenyl-1,4-benzoquinol methylase: H3309_15635.
2-Polyprenyl-3-methyl-6-methoxy-1,4-benzoquinone <=> 2-Polyprenyl-3-methyl-5-hydroxy-6-methoxy-1,4-benzoquinone. 2-Polyprenyl-3-methyl-6-methoxy-1,4-benzoquinone + Reduced acceptor + Oxygen <=> 2-Polyprenyl-3-methyl-5-hydroxy-6-methoxy-1,4-benzoquinone + Acceptor + H2O (R08775, EC 1.14.13.-). Catalysed by 3-demethoxyubiquinol 3-hydroxylase: H3309_00050.
D-Fructose 1,6-bisphosphate <=> Glycerone phosphate + D-Glyceraldehyde 3-phosphate (R01068, EC 4.1.2.13). Catalysed by fructose-bisphosphate aldolase, class I: H3309_04620.
D-Glyceraldehyde 3-phosphate <=> Glycerone phosphate (R01015, EC 5.3.1.1). Catalysed by triosephosphate isomerase (TIM): H3309_03960.
D-Glyceraldehyde 3-phosphate <=> 3-Phospho-D-glyceroyl phosphate. D-Glyceraldehyde 3-phosphate + Orthophosphate + NAD+ <=> 3-Phospho-D-glyceroyl phosphate + NADH + H+ (R01061, EC 1.2.1.12). Catalysed by glyceraldehyde 3-phosphate dehydrogenase (phosphorylating): gap (H3309_04600).
D-Glyceraldehyde 3-phosphate + D-Fructose 6-phosphate <=> D-Erythrose 4-phosphate + D-Xylulose 5-phosphate. D-Fructose 6-phosphate + D-Glyceraldehyde 3-phosphate <=> D-Erythrose 4-phosphate + D-Xylulose 5-phosphate (R01067, EC 2.2.1.1). Catalysed by transketolase: tkt (H3309_04595).
D-Glyceraldehyde 3-phosphate + Sedoheptulose 7-phosphate <=> D-Xylulose 5-phosphate + D-Ribose 5-phosphate. Sedoheptulose 7-phosphate + D-Glyceraldehyde 3-phosphate <=> D-Ribose 5-phosphate + D-Xylulose 5-phosphate (R01641, EC 2.2.1.1). Catalysed by transketolase: tkt.
D-Ribose 5-phosphate <=> 5-Phospho-alpha-D-ribose 1-diphosphate. ATP + D-Ribose 5-phosphate <=> AMP + 5-Phospho-alpha-D-ribose 1-diphosphate (R01049, EC 2.7.6.1). Catalysed by ribose-phosphate pyrophosphokinase: H3309_12505.
D-Ribose 5-phosphate <=> D-Ribulose 5-phosphate (R01056, EC 5.3.1.6). Catalysed by ribose 5-phosphate isomerase B: rpiB (H3309_12810).
D-Glyceraldehyde 3-phosphate + Sedoheptulose 7-phosphate <=> D-Erythrose 4-phosphate + D-Fructose 6-phosphate. Sedoheptulose 7-phosphate + D-Glyceraldehyde 3-phosphate <=> D-Erythrose 4-phosphate + D-Fructose 6-phosphate (R08575, EC 2.2.1.2). Catalysed by transaldolase: fsa (H3309_10755).
D-Fructose 6-phosphate <=> D-Fructose 1,6-bisphosphate. D-Fructose 1,6-bisphosphate + H2O <=> D-Fructose 6-phosphate + Orthophosphate (R00762, EC 3.1.3.11). Catalysed by fructose-1,6-bisphosphatase II / sedoheptulose-1,7-bisphosphatase: glpX (H3309_14735).
2-Oxoadipate <=> Glutaryl-CoA. 2-Oxoadipate + CoA + NAD+ <=> Glutaryl-CoA + CO2 + NADH + H+ (R01933, EC 1.2.1.-). Catalysed by dihydrolipoyl dehydrogenase: lpdA; 2-oxoglutarate dehydrogenase E2 component (dihydrolipoamide succinyltransferase): odhB.
Glutaryl-CoA <=> Crotonoyl-CoA. Glutaryl-CoA + Electron-transferring flavoprotein <=> Crotonoyl-CoA + Reduced electron-transferring flavoprotein + CO2 (R02488, EC 1.3.8.6). Catalysed by glutaryl-CoA dehydrogenase: H3309_00120.
Indole <=> L-Tryptophan. L-Serine + Indole <=> L-Tryptophan + H2O (R00674, EC 4.2.1.20). Catalysed by tryptophan synthase alpha chain: H3309_15425; tryptophan synthase beta chain: trpB.
Agmatine <=> N-Carbamoylputrescine. Agmatine + H2O <=> N-Carbamoylputrescine + Ammonia (R01416, EC 3.5.3.12). Catalysed by agmatine deiminase: H3309_05500.
Propanoyl-CoA <=> (S)-Methylmalonyl-CoA. ATP + Propanoyl-CoA + HCO3- <=> ADP + Orthophosphate + (S)-Methylmalonyl-CoA (R01859, EC 6.4.1.3). Catalysed by propionyl-CoA carboxylase alpha subunit: H3309_03625; propionyl-CoA carboxylase beta subunit: H3309_12470.
Prephenate <=> 3-(4-Hydroxyphenyl)pyruvate. Prephenate + NAD+ <=> 3-(4-Hydroxyphenyl)pyruvate + CO2 + NADH + H+ (R01728, EC 1.3.1.12). Catalysed by cyclohexadieny/prephenate dehydrogenase: H3309_07665.
Isocitrate <=> Oxalosuccinate. Isocitrate + NADP+ <=> Oxalosuccinate + NADPH + H+ (R01899, EC 1.1.1.42). Catalysed by isocitrate dehydrogenase: H3309_03695.
Oxalosuccinate <=> 2-Oxoglutarate. Oxalosuccinate <=> 2-Oxoglutarate + CO2 (R00268, EC 1.1.1.42). Catalysed by isocitrate dehydrogenase: H3309_03695.
(S)-Malate <=> Fumarate. (S)-Malate <=> Fumarate + H2O (R01082, EC 4.2.1.2). Catalysed by fumarate hydratase, class I: H3309_11595; fumarate hydratase, class II: H3309_08540.
alpha-D-Glucose 6-phosphate <=> beta-D-Glucose 6-phosphate (R02739, EC 5.3.1.9). Catalysed by glucose-6-phosphate isomerase: pgi (H3309_03840).
beta-D-Glucose 6-phosphate <=> D-Glucono-1,5-lactone 6-phosphate. beta-D-Glucose 6-phosphate + NADP+ <=> D-Glucono-1,5-lactone 6-phosphate + NADPH + H+ (R02736, EC 1.1.1.363, 1.1.1.49). Catalysed by glucose-6-phosphate 1-dehydrogenase: zwf (H3309_12540).
beta-D-Glucose 6-phosphate <=> D-Glucono-1,5-lactone 6-phosphate. beta-D-Glucose 6-phosphate + NAD+ <=> D-Glucono-1,5-lactone 6-phosphate + NADH + H+ (R10907, EC 1.1.1.363). Catalysed by glucose-6-phosphate 1-dehydrogenase: zwf.
alpha-D-Glucose 6-phosphate <=> beta-D-Fructose 6-phosphate (R02740, EC 5.3.1.9). Catalysed by glucose-6-phosphate isomerase: pgi.
alpha-D-Glucose 6-phosphate <=> D-Fructose 6-phosphate (R13199, EC 5.3.1.9). Catalysed by glucose-6-phosphate isomerase: pgi.
D-Glucose 6-phosphate <=> D-Glucose. ATP + D-Glucose <=> ADP + D-Glucose 6-phosphate (R00299, EC 2.7.1.2). Catalysed by glucokinase: H3309_12550.
D-Glucono-1,5-lactone <=> D-Gluconic acid. D-Glucono-1,5-lactone + H2O <=> D-Gluconic acid (R01519, EC 3.1.1.17). Catalysed by gluconolactonase: H3309_15880.
D-Glucose 6-phosphate <=> D-Fructose 6-phosphate (R00771, EC 5.3.1.9). Catalysed by glucose-6-phosphate isomerase: pgi.
D-Glucose 6-phosphate <=> 1D-myo-Inositol 3-phosphate (R07324, EC 5.5.1.4). Catalysed by myo-inositol-1-phosphate synthase: H3309_10535.
1D-myo-Inositol 3-phosphate <=> myo-Inositol. 1D-myo-Inositol 3-phosphate + H2O <=> myo-Inositol + Orthophosphate (R01187, EC 3.1.3.25). Catalysed by myo-inositol-1(or 4)-monophosphatase: H3309_07720, H3309_12720.
1-Hydroxy-1,2-dihydrolycopene <=> 3,4-Dihydroanhydrorhodovibrin. 1-Hydroxy-1,2-dihydrolycopene + S-Adenosyl-L-methionine <=> 3,4-Dihydroanhydrorhodovibrin + S-Adenosyl-L-homocysteine (R07527, EC 2.1.1.210). Catalysed by demethylspheroidene O-methyltransferase: H3309_05740.
3,4-Dihydroanhydrorhodovibrin <=> 3',4'-Dihydrorhodovibrin. 3,4-Dihydroanhydrorhodovibrin + H2O <=> 3',4'-Dihydrorhodovibrin (R07528, EC 4.2.1.131). Catalysed by carotenoid 1,2-hydratase: H3309_05730.
3',4'-Dihydrorhodovibrin <=> 3,4,3',4'-Tetrahydrospirilloxanthin. 3',4'-Dihydrorhodovibrin + S-Adenosyl-L-methionine <=> 3,4,3',4'-Tetrahydrospirilloxanthin + S-Adenosyl-L-homocysteine (R07529, EC 2.1.1.210). Catalysed by demethylspheroidene O-methyltransferase: H3309_05740.
L-Homoserine <=> O-Succinyl-L-homoserine. Succinyl-CoA + L-Homoserine <=> CoA + O-Succinyl-L-homoserine (R01777, EC 2.3.1.46). Catalysed by homoserine O-acetyltransferase/O-succinyltransferase: H3309_07655.
Succinate <=> Succinyl-CoA. ATP + Succinate + CoA <=> ADP + Orthophosphate + Succinyl-CoA (R00405, EC 6.2.1.5). Catalysed by succinyl-CoA synthetase alpha subunit: sucD (H3309_15970); succinyl-CoA synthetase beta subunit: sucC (H3309_15975).
Succinate <=> Fumarate. Quinone + Succinate <=> Hydroquinone + Fumarate (R02164, EC 1.3.5.1). Catalysed by succinate dehydrogenase flavoprotein subunit: H3309_10455; succinate dehydrogenase iron-sulfur subunit: H3309_10430; succinate dehydrogenase cytochrome b subunit: sdhC (H3309_10465); succinate dehydrogenase membrane anchor subunit: sdhD (H3309_10460).
L-Threonine <=> Glycine. L-Threonine <=> Glycine + Acetaldehyde (R00751, EC 4.1.2.48). Catalysed by threonine aldolase: H3309_04675, H3309_14895.
L-Threonine <=> 2-Oxobutanoate. L-Threonine <=> 2-Oxobutanoate + Ammonia (R00996, EC 4.3.1.19). Catalysed by threonine dehydratase: H3309_02710, H3309_07745, H3309_09000.
Chlorobactene <=> Hydroxychlorobactene. Chlorobactene + H2O <=> Hydroxychlorobactene (R07543, EC 4.2.1.131). Catalysed by carotenoid 1,2-hydratase: H3309_05730.
Links Echinenone and 3'-Hydroxyechinenone. Echinenone + 2 Reduced ferredoxin + H+ + Oxygen <=> 3'-Hydroxyechinenone + 2 Oxidized ferredoxin + H2O (R07561, EC 1.14.15.24). Catalysed by beta-carotene 3-hydroxylase: H3309_12330.
Links 3'-Hydroxyechinenone and Adonixanthin. 3'-Hydroxyechinenone + 2 Reduced ferredoxin + H+ + Oxygen <=> Adonixanthin + 2 Oxidized ferredoxin + H2O (R07569, EC 1.14.15.24). Catalysed by beta-carotene 3-hydroxylase: H3309_12330.
Echinenone <=> 3-Hydroxyechinenone. Echinenone + 2 Reduced ferredoxin + H+ + Oxygen <=> 3-Hydroxyechinenone + 2 Oxidized ferredoxin + H2O (R07562, EC 1.14.15.24). Catalysed by beta-carotene 3-hydroxylase: H3309_12330.
3-Hydroxyechinenone <=> Adonixanthin. 3-Hydroxyechinenone + 2 Reduced ferredoxin + H+ + Oxygen <=> Adonixanthin + 2 Oxidized ferredoxin + H2O (R07570, EC 1.14.15.24). Catalysed by beta-carotene 3-hydroxylase: H3309_12330.
Penicillin <=> 6-Aminopenicillanate. Penicillin + H2O <=> Carboxylate + 6-Aminopenicillanate (R02170, EC 3.5.1.11). Catalysed by penicillin G amidase: H3309_03560.
Fe-coproporphyrin III <=> Coproporphyrin III. Fe-coproporphyrin III + 2 H+ <=> Coproporphyrin III + Fe2+ (R11329, EC 4.99.1.9). Catalysed by protoporphyrin/coproporphyrin ferrochelatase: H3309_14265.
Aminofructose 6-phosphate <=> Iminoerythrose 4-phosphate. Aminofructose 6-phosphate + D-Ribose 5-phosphate <=> Iminoerythrose 4-phosphate + Sedoheptulose 7-phosphate (R06590, EC 2.2.1.1). Catalysed by transketolase: tkt.
AMP <=> ADP. ATP + AMP <=> 2 ADP (R00127, EC 2.7.4.3). Catalysed by adenylate kinase: H3309_01405.
IMP <=> 1-(5'-Phosphoribosyl)-5-formamido-4-imidazolecarboxamide. IMP + H2O <=> 1-(5'-Phosphoribosyl)-5-formamido-4-imidazolecarboxamide (R01127, EC 3.5.4.10). Catalysed by phosphoribosylaminoimidazolecarboxamide formyltransferase / IMP cyclohydrolase: purH (H3309_16680).
IMP <=> Xanthosine 5'-phosphate. IMP + NAD+ + H2O <=> Xanthosine 5'-phosphate + NADH + H+ (R01130, EC 1.1.1.205). Catalysed by IMP dehydrogenase: guaB (H3309_05060).
Xanthosine 5'-phosphate <=> Xanthosine. Xanthosine 5'-phosphate + H2O <=> Xanthosine + Orthophosphate (R02719, EC 3.1.3.5). Catalysed by 5'/3'-nucleotidase: surE (H3309_14725).
L-Asparagine <=> L-Aspartate. L-Asparagine + H2O <=> L-Aspartate + Ammonia (R00485, EC 3.5.1.1). Catalysed by L-asparaginase / beta-aspartyl-peptidase: H3309_01055.
Sulfate <=> Adenylyl sulfate. ATP + Sulfate <=> Diphosphate + Adenylyl sulfate (R00529, EC 2.7.7.4). Catalysed by bifunctional enzyme CysN/CysC: cysN (H3309_14400); sulfate adenylyltransferase subunit 2: cysD (H3309_14405).
Ethanol <=> Acetaldehyde. Ethanol + NAD+ <=> Acetaldehyde + NADH + H+ (R00754, EC 1.1.1.1). Catalysed by S-(hydroxymethyl)glutathione dehydrogenase / alcohol dehydrogenase: H3309_06245.
5-Phosphoribosylamine <=> 5-Phospho-alpha-D-ribose 1-diphosphate. 5-Phosphoribosylamine + Diphosphate + L-Glutamate <=> L-Glutamine + 5-Phospho-alpha-D-ribose 1-diphosphate + H2O (R01072, EC 2.4.2.14). Catalysed by amidophosphoribosyltransferase: H3309_07300.
L-Leucine <=> 4-Methyl-2-oxopentanoate. L-Leucine + 2-Oxoglutarate <=> 4-Methyl-2-oxopentanoate + L-Glutamate (R01090, EC 2.6.1.42). Catalysed by branched-chain amino acid aminotransferase: H3309_05700.
Butanoyl-CoA <=> Crotonoyl-CoA. Butanoyl-CoA + FAD <=> FADH2 + Crotonoyl-CoA (R01175, EC 1.3.8.7). Catalysed by acyl-CoA dehydrogenase: H3309_00170, H3309_06110, H3309_06805, H3309_13585, H3309_13790, H3309_13870.
alpha-D-Glucose <=> beta-D-Glucose (R01602, EC 5.1.3.3). Catalysed by aldose 1-epimerase: H3309_13420.
beta-D-Glucose <=> beta-D-Glucose 6-phosphate. ATP + beta-D-Glucose <=> ADP + beta-D-Glucose 6-phosphate (R01600, EC 2.7.1.2). Catalysed by glucokinase: H3309_12550.
Apo-[acyl-carrier protein] <=> Acyl-carrier protein. CoA + Apo-[acyl-carrier protein] <=> Adenosine 3',5'-bisphosphate + Acyl-carrier protein (R01625, EC 2.7.8.7). Catalysed by holo-[acyl-carrier protein] synthase: H3309_09835.
alpha-D-Glucose <=> alpha-D-Glucose 6-phosphate. ATP + alpha-D-Glucose <=> ADP + alpha-D-Glucose 6-phosphate (R01786, EC 2.7.1.2). Catalysed by glucokinase: H3309_12550.
(S)-3-Hydroxybutanoyl-CoA <=> Acetoacetyl-CoA. (S)-3-Hydroxybutanoyl-CoA + NAD+ <=> Acetoacetyl-CoA + NADH + H+ (R01975, EC 1.1.1.35). Catalysed by 3-hydroxyacyl-CoA dehydrogenase / enoyl-CoA hydratase / 3-hydroxybutyryl-CoA epimerase: H3309_07340.
N-Acetylornithine <=> N-Acetyl-L-glutamate 5-semialdehyde. N-Acetylornithine + 2-Oxoglutarate <=> N-Acetyl-L-glutamate 5-semialdehyde + L-Glutamate (R02283, EC 2.6.1.11). Catalysed by acetylornithine/N-succinyldiaminopimelate aminotransferase: H3309_03325.
Prunasin <=> Mandelonitrile. Prunasin + H2O <=> Mandelonitrile + D-Glucose (R02558, EC 3.2.1.21). Catalysed by beta-glucosidase: H3309_16100; beta-glucosidase: H3309_08315.
Prunasin <=> Amygdalin. Prunasin + D-Glucose <=> Amygdalin + H2O (R02985, EC 3.2.1.21). Catalysed by beta-glucosidase: H3309_16100; beta-glucosidase: H3309_08315.
(S)-3-Hydroxybutanoyl-CoA <=> Crotonoyl-CoA. (S)-3-Hydroxybutanoyl-CoA <=> Crotonoyl-CoA + H2O (R03026, EC 4.2.1.17). Catalysed by enoyl-CoA hydratase: H3309_14785; 3-hydroxyacyl-CoA dehydrogenase / enoyl-CoA hydratase / 3-hydroxybutyryl-CoA epimerase: H3309_07340.
(S)-2-Methylbutanoyl-CoA <=> 2-Methylbut-2-enoyl-CoA. (S)-2-Methylbutanoyl-CoA + Acceptor <=> 2-Methylbut-2-enoyl-CoA + Reduced acceptor (R03172, EC 1.3.8.7). Catalysed by acyl-CoA dehydrogenase: H3309_00170, H3309_06110, H3309_06805, H3309_13585, H3309_13790, H3309_13870.
(S,S)-Butane-2,3-diol <=> (S)-Acetoin. (S,S)-Butane-2,3-diol + NAD+ <=> (S)-Acetoin + NADH + H+ (R03707, EC 1.1.1.76). Catalysed by meso-butanediol dehydrogenase / (S,S)-butanediol dehydrogenase / diacetyl reductase: H3309_07115.
5-Phosphoribosylamine <=> 5'-Phosphoribosylglycinamide. ATP + 5-Phosphoribosylamine + Glycine <=> ADP + Orthophosphate + 5'-Phosphoribosylglycinamide (R04144, EC 6.3.4.13). Catalysed by phosphoribosylamine---glycine ligase: purD (H3309_03745).
5'-Phosphoribosylglycinamide <=> 5'-Phosphoribosyl-N-formylglycinamide. 10-Formyltetrahydrofolate + 5'-Phosphoribosylglycinamide <=> Tetrahydrofolate + 5'-Phosphoribosyl-N-formylglycinamide (R04325, EC 2.1.2.2). Catalysed by phosphoribosylglycinamide formyltransferase 1: H3309_16735.
5'-Phosphoribosyl-N-formylglycinamide <=> 2-(Formamido)-N1-(5'-phosphoribosyl)acetamidine. ATP + 5'-Phosphoribosyl-N-formylglycinamide + L-Glutamine + H2O <=> ADP + Orthophosphate + 2-(Formamido)-N1-(5'-phosphoribosyl)acetamidine + L-Glutamate (R04463, EC 6.3.5.3). Catalysed by phosphoribosylformylglycinamidine synthase subunit PurS: purS (H3309_04095); phosphoribosylformylglycinamidine synthase subunit PurQ / glutaminase: purQ; phosphoribosylformylglycinamidine synthase subunit PurL: purL (H3309_16245).
2-(Formamido)-N1-(5'-phosphoribosyl)acetamidine <=> Aminoimidazole ribotide. ATP + 2-(Formamido)-N1-(5'-phosphoribosyl)acetamidine <=> ADP + Orthophosphate + Aminoimidazole ribotide (R04208, EC 6.3.3.1). Catalysed by phosphoribosylformylglycinamidine cyclo-ligase: H3309_16740.
Aminoimidazole ribotide <=> 5-Carboxyamino-1-(5-phospho-D-ribosyl)imidazole. ATP + Aminoimidazole ribotide + HCO3- <=> ADP + Orthophosphate + 5-Carboxyamino-1-(5-phospho-D-ribosyl)imidazole (R07404, EC 6.3.4.18). Catalysed by 5-(carboxyamino)imidazole ribonucleotide synthase: H3309_11200.
5-Carboxyamino-1-(5-phospho-D-ribosyl)imidazole <=> 1-(5-Phospho-D-ribosyl)-5-amino-4-imidazolecarboxylate (R07405, EC 5.4.99.18). Catalysed by 5-(carboxyamino)imidazole ribonucleotide mutase: purE (H3309_11205).
1-(5-Phospho-D-ribosyl)-5-amino-4-imidazolecarboxylate <=> 1-(5'-Phosphoribosyl)-5-amino-4-(N-succinocarboxamide)-imidazole. ATP + 1-(5-Phospho-D-ribosyl)-5-amino-4-imidazolecarboxylate + L-Aspartate <=> ADP + Orthophosphate + 1-(5'-Phosphoribosyl)-5-amino-4-(N-succinocarboxamide)-imidazole (R04591, EC 6.3.2.6). Catalysed by phosphoribosylaminoimidazole-succinocarboxamide synthase: H3309_04085.
1-(5'-Phosphoribosyl)-5-amino-4-(N-succinocarboxamide)-imidazole <=> 1-(5'-Phosphoribosyl)-5-amino-4-imidazolecarboxamide. 1-(5'-Phosphoribosyl)-5-amino-4-(N-succinocarboxamide)-imidazole <=> Fumarate + 1-(5'-Phosphoribosyl)-5-amino-4-imidazolecarboxamide (R04559, EC 4.3.2.2). Catalysed by adenylosuccinate lyase: H3309_16165.
1-(5'-Phosphoribosyl)-5-amino-4-imidazolecarboxamide <=> 1-(5'-Phosphoribosyl)-5-formamido-4-imidazolecarboxamide. 10-Formyltetrahydrofolate + 1-(5'-Phosphoribosyl)-5-amino-4-imidazolecarboxamide <=> Tetrahydrofolate + 1-(5'-Phosphoribosyl)-5-formamido-4-imidazolecarboxamide (R04560, EC 2.1.2.3). Catalysed by phosphoribosylaminoimidazolecarboxamide formyltransferase / IMP cyclohydrolase: purH.
(2S,3S)-3-Hydroxy-2-methylbutanoyl-CoA <=> 2-Methylacetoacetyl-CoA. (2S,3S)-3-Hydroxy-2-methylbutanoyl-CoA + NAD+ <=> 2-Methylacetoacetyl-CoA + NADH + H+ (R04203, EC 1.1.1.35). Catalysed by 3-hydroxyacyl-CoA dehydrogenase / enoyl-CoA hydratase / 3-hydroxybutyryl-CoA epimerase: H3309_07340.
(2S,3S)-3-Hydroxy-2-methylbutanoyl-CoA <=> 2-Methylbut-2-enoyl-CoA. (2S,3S)-3-Hydroxy-2-methylbutanoyl-CoA <=> 2-Methylbut-2-enoyl-CoA + H2O (R04204, EC 4.2.1.17). Catalysed by enoyl-CoA hydratase: H3309_14785; 3-hydroxyacyl-CoA dehydrogenase / enoyl-CoA hydratase / 3-hydroxybutyryl-CoA epimerase: H3309_07340.
2-Octaprenyl-6-methoxy-1,4-benzoquinone <=> 2-Octaprenyl-3-methyl-6-methoxy-1,4-benzoquinone. 2-Octaprenyl-6-methoxy-1,4-benzoquinone + S-Adenosyl-L-methionine <=> 2-Octaprenyl-3-methyl-6-methoxy-1,4-benzoquinone + S-Adenosyl-L-homocysteine (R04990). Catalysed by demethylmenaquinone methyltransferase / 2-methoxy-6-polyprenyl-1,4-benzoquinol methylase: H3309_15635.
2-Octaprenyl-3-methyl-5-hydroxy-6-methoxy-1,4-benzoquinone <=> Ubiquinone-8. 2-Octaprenyl-3-methyl-5-hydroxy-6-methoxy-1,4-benzoquinone + S-Adenosyl-L-methionine <=> Ubiquinone-8 + S-Adenosyl-L-homocysteine (R05614, EC 2.1.1.64). Catalysed by 2-polyprenyl-6-hydroxyphenyl methylase / 3-demethylubiquinone-9 3-methyltransferase: ubiG.
Divinyl chlorophyllide a <=> Chlorophyllide. Divinyl chlorophyllide a + NADPH + H+ <=> Chlorophyllide + NADP+ (R06272, EC 1.3.1.75). Catalysed by divinyl chlorophyllide a 8-vinyl-reductase: H3309_06380.
Protochlorophyllide <=> Divinylprotochlorophyllide. Divinylprotochlorophyllide + NADPH + H+ <=> Protochlorophyllide + NADP+ (R06896, EC 1.3.1.75). Catalysed by divinyl chlorophyllide a 8-vinyl-reductase: H3309_06380.
Chlorophyllide <=> Protochlorophyllide. Chlorophyllide + Oxidized ferredoxin + 2 ADP + 2 Orthophosphate <=> Protochlorophyllide + Reduced ferredoxin + 2 ATP + 2 H2O (R06282, EC 1.3.7.7). Catalysed by light-independent protochlorophyllide reductase subunit L: H3309_10320; light-independent protochlorophyllide reductase subunit N: H3309_10335; light-independent protochlorophyllide reductase subunit B: H3309_10330.
Chlorophyllide <=> Chlorophyll a. Chlorophyllide + Phytyl diphosphate <=> Chlorophyll a + Diphosphate (R06284, EC 2.5.1.62). Catalysed by chlorophyll/bacteriochlorophyll a synthase: chlG (H3309_05830).
Chlorophyllide b <=> Chlorophyll b. Chlorophyllide b + Phytyl diphosphate <=> Chlorophyll b + Diphosphate (R09067, EC 2.5.1.62). Catalysed by chlorophyll/bacteriochlorophyll a synthase: chlG.
Chlorophyllide <=> 3-Vinylbacteriochlorophyllide a. Chlorophyllide + 2 Reduced ferredoxin + ATP + H2O + 2 H+ <=> 3-Vinylbacteriochlorophyllide a + 2 Oxidized ferredoxin + ADP + Orthophosphate (R09053, EC 1.3.7.15). Catalysed by 3,8-divinyl chlorophyllide a/chlorophyllide a reductase subunit X: H3309_05750; 3,8-divinyl chlorophyllide a/chlorophyllide a reductase subunit Y: bchY (H3309_05755); 3,8-divinyl chlorophyllide a/chlorophyllide a reductase subunit Z: bchZ (H3309_05760).
3-Vinylbacteriochlorophyllide a <=> 3-Hydroxyethylbacteriochlorophyllide a. 3-Vinylbacteriochlorophyllide a + H2O <=> 3-Hydroxyethylbacteriochlorophyllide a (R09054, EC 4.2.1.165). Catalysed by 3-vinyl bacteriochlorophyllide hydratase: bchF (H3309_05815).
3-Hydroxyethylbacteriochlorophyllide a <=> Bacteriochlorophyllide a. 3-Hydroxyethylbacteriochlorophyllide a + NAD+ <=> Bacteriochlorophyllide a + NADH + H+ (R09055, EC 1.1.1.396). Catalysed by bacteriochlorophyllide a dehydrogenase: bchC (H3309_05745).
Bacteriochlorophyllide a <=> Geranylgeranyl bacteriochlorophyllide a. Geranylgeranyl diphosphate + Bacteriochlorophyllide a <=> Geranylgeranyl bacteriochlorophyllide a + Diphosphate (R11514, EC 2.5.1.133). Catalysed by chlorophyll/bacteriochlorophyll a synthase: chlG.
Chlorophyllide <=> 3-Hydroxyethylchlorophyllide a. Chlorophyllide + H2O <=> 3-Hydroxyethylchlorophyllide a (R09059, EC 4.2.1.165). Catalysed by 3-vinyl bacteriochlorophyllide hydratase: bchF.
3-Hydroxyethylchlorophyllide a <=> 3-Hydroxyethylbacteriochlorophyllide a. 3-Hydroxyethylchlorophyllide a + 2 Reduced ferredoxin + ATP + H2O + 2 H+ <=> 3-Hydroxyethylbacteriochlorophyllide a + 2 Oxidized ferredoxin + ADP + Orthophosphate (R09060, EC 1.3.7.15). Catalysed by 3,8-divinyl chlorophyllide a/chlorophyllide a reductase subunit X: H3309_05750; 3,8-divinyl chlorophyllide a/chlorophyllide a reductase subunit Y: bchY; 3,8-divinyl chlorophyllide a/chlorophyllide a reductase subunit Z: bchZ.
Lathosterol <=> 7-Dehydrocholesterol. Lathosterol + 2 Ferrocytochrome b5 + Oxygen + 2 H+ <=> 7-Dehydrocholesterol + 2 Ferricytochrome b5 + 2 H2O (R07215, EC 1.14.19.20). Catalysed by Delta7-sterol 5-desaturase: H3309_11775.
meso-2,3-Butanediol <=> (R)-Acetoin. meso-2,3-Butanediol + NAD+ <=> (R)-Acetoin + NADH + H+ (R10505, EC 1.1.1.-). Catalysed by meso-butanediol dehydrogenase / (S,S)-butanediol dehydrogenase / diacetyl reductase: H3309_07115.
Bacteriochlorophyll a <=> Geranylgeranyl bacteriochlorophyllide a. Bacteriochlorophyll a + 3 NADP+ <=> Geranylgeranyl bacteriochlorophyllide a + 3 NADPH + 3 H+ (R11226, EC 1.3.1.111). Catalysed by geranylgeranyl diphosphate/geranylgeranyl-bacteriochlorophyllide a reductase: H3309_05840.
UDP-glucose <=> D-Glucose 1-phosphate. UTP + D-Glucose 1-phosphate <=> Diphosphate + UDP-glucose (R00289, EC 2.7.7.9). Catalysed by UTP--glucose-1-phosphate uridylyltransferase: H3309_01900.
D-Fructose <=> D-Fructose 6-phosphate. ATP + D-Fructose <=> ADP + D-Fructose 6-phosphate (R00760, EC 2.7.1.4). Catalysed by fructokinase: H3309_14795.
Sucrose <=> D-Fructose. Sucrose + H2O <=> D-Fructose + D-Glucose (R00801, EC 3.2.1.20). Catalysed by alpha-glucosidase: H3309_12520, H3309_12525.
(S)-3-Methyl-2-oxopentanoic acid + Enzyme N6-(lipoyl)lysine <=> [Dihydrolipoyllysine-residue (2-methylpropanoyl)transferase] S-(2-methylbutanoyl)dihydrolipoyllysine + CO2 (R04225, EC 1.2.4.4). Catalysed by 2-oxoisovalerate dehydrogenase E1 component: H3309_00780.
Prephytoene diphosphate <=> all-trans-Phytoene + Diphosphate (R07270, EC 2.5.1.32). Catalysed by 15-cis-phytoene synthase: H3309_11760, H3309_16445.
Episterol + 2 Ferrocytochrome b5 + Oxygen + 2 H+ <=> 5,7,24(28)-Ergostatrienol + 2 Ferricytochrome b5 + 2 H2O (R07505). Catalysed by Delta7-sterol 5-desaturase: H3309_11775.
Enzyme N6-(dihydrolipoyl)lysine + NAD+ <=> Enzyme N6-(lipoyl)lysine + NADH + H+ (R07618, EC 1.8.1.4). Catalysed by dihydrolipoyl dehydrogenase: lpdA.

Other genes on the map:
H3309_08495: nitric oxide synthase oxygenase [K00491; EC 1.14.14.47]
H3309_03225: hypothetical protein [K01006; EC 2.7.9.1]
H3309_07215: pyruvate, phosphate dikinase [K01006; EC 2.7.9.1]
plsX (H3309_04405): phosphate acyltransferase PlsX [K03621; EC 2.3.1.274]
aguB (H3309_05495): N-carbamoylputrescine amidase [K12251; EC 3.5.1.53]

Modules complete in this genome:
Valine/isoleucine biosynthesis, pyruvate => valine / 2-oxobutanoate => isoleucine (M00019)
Cysteine biosynthesis, serine => cysteine (M00021)
Shikimate pathway, phosphoenolpyruvate + erythrose-4P => chorismate (M00022)
Tryptophan biosynthesis, chorismate => tryptophan (M00023)
Histidine biosynthesis, PRPP => histidine (M00026)
Glyoxylate cycle (M00012)
Threonine biosynthesis, aspartate => homoserine => threonine (M00018)
Lycopene biosynthesis, geranylgeranyl-PP => lycopene (M00097)
Leucine biosynthesis, 2-oxoisovalerate => 2-oxoisocaproate (M00432)
dTDP-L-Rha biosynthesis, Glc-1P => dTDP-L-Rha (M00793)
Spirilloxanthin biosynthesis, bacteria, lycopene => spirilloxanthin (M01039)
Zeaxanthin biosynthesis, lycopene => beta-carotene => zeaxanthin (M01045)
